A KEGG organism pathway
Organism: Cyanobacterium endosymbiont of Epithemia turgida (Prokaryotes > Bacteria > Cyanobacteriota > unclassified Cyanobacteria)
Projected from a reference pathway through KEGG orthologs, so not all of it need apply to this organism.

## Reaction sequence 1 (genes listed for only part of it)
(1) sn-Glycerol 3-phosphate => 1-Acyl-sn-glycerol 3-phosphate. Reaction R00851. No gene is listed for this step.
(2) 1-Acyl-sn-glycerol 3-phosphate => Phosphatidate. Phosphatidate + CoA <=> 1-Acyl-sn-glycerol 3-phosphate + Acyl-CoA (R02241, EC 2.3.1.51). Catalysed by 1-acyl-sn-glycerol-3-phosphate acyltransferase: plsC (ETSB_0342), ETSB_0085.
(3) Phosphatidate => 1,2-Diacyl-sn-glycerol. Reaction R02239. No gene is listed for this step.
(4) 1,2-Diacyl-sn-glycerol => Triacylglycerol. Triacylglycerol + CoA <=> 1,2-Diacyl-sn-glycerol + Acyl-CoA (R02251, EC 2.3.1.20). Catalysed by diacylglycerol/phytol O-acyltransferase: ETSB_1518.

## Further reactions
UDP-glucose => UDP-6-sulfoquinovose. UDP-glucose + Sulfite <=> UDP-6-sulfoquinovose + H2O (R05775, EC 3.13.1.1). Catalysed by UDP-sulfoquinovose synthase: sqdB (ETSB_1310).
Glycerol => sn-Glycerol 3-phosphate. ATP + Glycerol <=> ADP + sn-Glycerol 3-phosphate (R00847, EC 2.7.1.30). Catalysed by glycerol kinase: glpK (ETSB_0300).
Acyl phosphate + sn-Glycerol 3-phosphate => 1-Acyl-sn-glycerol 3-phosphate. Acyl phosphate + sn-Glycerol 3-phosphate <=> 1-Acyl-sn-glycerol 3-phosphate + Orthophosphate (R12241, EC 2.3.1.275). Catalysed by acyl phosphate:glycerol-3-phosphate acyltransferase: ETSB_1813.
1,2-Diacyl-sn-glycerol => Phosphatidate. ATP + 1,2-Diacyl-sn-glycerol <=> ADP + Phosphatidate (R02240, EC 2.7.1.107). Catalysed by diacylglycerol kinase (ATP): dgkA (ETSB_1805).
1,2-Diacyl-sn-glycerol => 3-D-Glucosyl-1,2-diacylglycerol. UDP-glucose + 1,2-Diacyl-sn-glycerol <=> UDP + 3-D-Glucosyl-1,2-diacylglycerol (R02689, EC 2.4.1.336). Catalysed by 1,2-diacylglycerol 3-beta-glucosyltransferase: ETSB_0642.
3-D-Glucosyl-1,2-diacylglycerol <=> 1,2-Diacyl-3-beta-D-galactosyl-sn-glycerol (R11080, EC 5.1.3.34). Catalysed by monoglucosyldiacylglycerol epimerase: ETSB_0643.
Acyl-[acyl-carrier protein] => Acyl phosphate. Acyl-[acyl-carrier protein] + Orthophosphate <=> Acyl phosphate + Acyl-carrier protein (R12240, EC 2.3.1.274). Catalysed by phosphate acyltransferase: plsX (ETSB_1287).

Name of this pathway: Glycerolipid metabolism - Cyanobacterium endosymbiont of Epithemia turgida
KEGG pathway ceo00561
Class: Metabolism > Lipid metabolism

## Modules complete in this genome
Sulfoquinovosyldiacylglycerol (SQDG) biosynthesis, glucose-1P => SQDG (M01048)
